RA5 (SystemsBioinformatics/pub-data): genome-scale metabolic model of Pseudomonas putida KT2440
File RA5.mat in the GitHub repository SystemsBioinformatics/pub-data.
Automatically generated from KEGG database

The model has 1559 reactions, 1676 metabolites and 1305 genes. Metabolites by compartment: system 1676.

Subsystems (reactions, genes):
- Reactions with no subsystem: 133, 275
- Purine metabolism: 81, 64
- Porphyrin and chlorophyll metabolism: 51, 49
- Arginine and proline metabolism: 49, 77
- Pyrimidine metabolism: 48, 39
- Fatty acid biosynthesis: 46, 52
- Glycine, serine and threonine metabolism: 37, 80
- Cysteine and methionine metabolism: 34, 42
- Valine, leucine and isoleucine degradation: 32, 51
- Phenylalanine metabolism: 31, 67
- Benzoate degradation: 29, 77
- Pentose phosphate pathway: 28, 54
- Tyrosine metabolism: 27, 31
- Glycolysis / Gluconeogenesis: 25, 62
- Folate biosynthesis: 23, 23
- Nicotinate and nicotinamide metabolism: 22, 40
- Aminoacyl-tRNA biosynthesis: 22, 25
- Phenylalanine, tyrosine and tryptophan biosynthesis: 21, 30
- Glyoxylate and dicarboxylate metabolism: 20, 52
- Amino sugar and nucleotide sugar metabolism: 20, 17
- Arginine biosynthesis: 20, 35
- Propanoate metabolism: 20, 35
- Histidine metabolism: 20, 29
- Pyruvate metabolism: 19, 26
- Lipopolysaccharide biosynthesis: 19, 19
- Fatty acid elongation: 18, 15
- Valine, leucine and isoleucine biosynthesis: 17, 13
- Thiamine metabolism: 17, 17
- Ubiquinone and other terpenoid-quinone biosynthesis: 17, 23
- Fructose and mannose metabolism: 17, 21
- Biotin metabolism: 16, 45
- Aminobenzoate degradation: 16, 18
- Pantothenate and CoA biosynthesis: 15, 16
- Fatty acid degradation: 15, 32
- Citrate cycle (TCA cycle): 15, 23
- Glycerophospholipid metabolism: 15, 16
- Alanine, aspartate and glutamate metabolism: 14, 28
- Vitamin B6 metabolism: 14, 10
- Methane metabolism: 14, 20
- Tryptophan metabolism: 14, 20
- One carbon pool by folate: 14, 11
- Xylene degradation: 14, 13
- Terpenoid backbone biosynthesis: 13, 9
- Naphthalene degradation: 13, 18
- Chlorocyclohexane and chlorobenzene degradation: 13, 7
- Fluorobenzoate degradation: 13, 9
- Riboflavin metabolism: 12, 15
- Lysine degradation: 12, 23
- Sulfur metabolism: 12, 35
- Glycerolipid metabolism: 12, 25
- Ascorbate and aldarate metabolism: 11, 20
- Steroid hormone biosynthesis: 11, 20
- Starch and sucrose metabolism: 10, 11
- Lysine biosynthesis: 10, 26
- Chloroalkane and chloroalkene degradation: 10, 28
- Toluene degradation: 10, 11
- Steroid degradation: 10, 24
- Cyanoamino acid metabolism: 10, 7
- Selenocompound metabolism: 10, 12
- Glutathione metabolism: 9, 9
- Butanoate metabolism: 9, 28
- Limonene and pinene degradation: 9, 11
- Drug metabolism - other enzymes: 9, 5
- Drug metabolism - cytochrome P450: 9, 14
- beta-Alanine metabolism: 8, 28
- Nitrogen metabolism: 7, 12
- Pentose and glucuronate interconversions: 7, 28
- Monoterpenoid biosynthesis: 7, 2
- Phenylpropanoid biosynthesis: 7, 3
- Geraniol degradation: 7, 19
- Glucosinolate biosynthesis: 7, 2
- Peptidoglycan biosynthesis: 6, 5
- Phosphonate and phosphinate metabolism: 5, 44
- Streptomycin biosynthesis: 5, 9
- Polycyclic aromatic hydrocarbon degradation: 5, 2
- Ethylbenzene degradation: 5, 6
- Nitrotoluene degradation: 5, 13
- Taurine and hypotaurine metabolism: 4, 7
- D-Glutamine and D-glutamate metabolism: 4, 5
- 2-Oxocarboxylic acid metabolism: 4, 4
- Biosynthesis of unsaturated fatty acids: 4, 31
- Isoquinoline alkaloid biosynthesis: 4, 1
- Monobactam biosynthesis: 4, 5
- Lipoic acid metabolism: 4, 2
- Biosynthesis of type II polyketide products: 4, 2
- Galactose metabolism: 3, 8
- D-Alanine metabolism: 3, 7
- Carbon fixation pathways in prokaryotes: 3, 3
- Carbon fixation in photosynthetic organisms: 3, 3
- Inositol phosphate metabolism: 3, 3
- C5-Branched dibasic acid metabolism: 3, 5
- Caprolactam degradation: 3, 7
- Penicillin and cephalosporin biosynthesis: 3, 6
- Styrene degradation: 3, 6
- Biosynthesis of ansamycins: 3, 2
- Glycosaminoglycan degradation: 3, 1
- alpha-Linolenic acid metabolism: 3, 5
- Biosynthesis of type II polyketide backbone: 3, 2
- Polyketide sugar unit biosynthesis: 3, 5
- Synthesis and degradation of ketone bodies: 2, 4
- Atrazine degradation: 2, 2
- Biosynthesis of siderophore group nonribosomal peptides: 2, 8
- Metabolism of xenobiotics by cytochrome P450: 2, 12
- Primary bile acid biosynthesis: 2, 1
- Biosynthesis of enediyne antibiotics: 2, 5
- Biosynthesis of antibiotics: 2, 21
- Microbial metabolism in diverse environments: 1, 3
- Dioxin degradation: 1, 1
- Zeatin biosynthesis: 1, 1
- Biosynthesis of amino acids: 1, 1
- Carbon metabolism: 1, 3
- Retinol metabolism: 1, 11
- Furfural degradation: 1, 1
- Sphingolipid metabolism: 1, 2
- Glycosphingolipid biosynthesis - globo and isoglobo series: 1, 1
- Tetracycline biosynthesis: 1, 2
- Insect hormone biosynthesis: 1, 8
- Biosynthesis of secondary metabolites: 1, 5
- Betalain biosynthesis: 1, 1
- D-Arginine and D-ornithine metabolism: 1, 1